AGORA2 Escherichia coli KTE222: Pyrimidine synthesis
Organism: Escherichia coli KTE222
23 reactions and 22 genes.

1. Carbamoyl-Phosphate Synthase (Glutamine-Hydrolysing), EC 6.3.5.5
   2 ATP + L-glutamine + H2O + Bicarbonate => 2 ADP + Carbamoyl phosphate + L-glutamate + 2 H+ + phosphate  (cytosol)
   Genes: 1181768.3.2006_4.peg or 1181768.3.2007_1.peg
   Rhea 18636; KEGG R00575; MetaNetX MNXR96485

2. aspartate carbamoyltransferase, EC 2.1.3.2
   L-aspartate + Carbamoyl phosphate => N-Carbamoyl-L-aspartate + H+ + phosphate  (cytosol)
   Genes: 1181768.3.1752_5.peg
   Rhea 20016; KEGG R01397; MetaNetX MNXR96080

3. Dihydroorotase, EC 3.5.2.3
   (S)-dihydroorotate + H2O <=> N-Carbamoyl-L-aspartate + H+  (cytosol)
   Genes: 1181768.3.3064_6.peg
   Rhea 24299; KEGG R01993; MetaNetX MNXR97428

4. CTP Synthase (Glutamine), EC 6.3.4.2
   ATP + L-glutamine + H2O + UTP => ADP + CTP + L-glutamate + 2 H+ + phosphate  (cytosol)
   Genes: 1181768.3.188_19.peg
   Rhea 26429; KEGG R00573; MetaNetX MNXR96945

5. dihydoorotic acid dehydrogenase (quinone8), EC 1.3.5.2
   (S)-dihydroorotate + Ubiquinone-8 => Orotate + Ubiquinol-8  (cytosol)
   Genes: 1181768.3.2940_12.peg
   MetaNetX MNXR68704

6. Orotidine-5-phosphate pyrophosphate phosphoribosyltransferase, EC 2.4.2.10
   Orotate + 5-Phospho-alpha-D-ribose 1-diphosphate => Orotidine 5-phosphate + Diphosphate  (cytosol)
   Genes: 1181768.3.1120_13.peg
   MetaNetX MNXR69599

7. Orotidine-5-Phosphate Decarboxylase, EC 4.1.1.23
   H+ + Orotidine 5-phosphate => CO2 + UMP  (cytosol)
   Genes: 1181768.3.3265_14.peg
   Rhea 11599; KEGG R00965; MetaNetX MNXR102190

8. dihydroorotic acid (menaquinone-8), EC 1.3.5.2
   (S)-dihydroorotate + Menaquinone 8 => Menaquinol 8 + Orotate  (cytosol)
   Genes: 1181768.3.2940_12.peg
   MetaNetX MNXR26702

9. Uridine Kinase (ATP:Uridine), EC 2.7.1.213, 2.7.1.48
   ATP + Uridine => ADP + H+ + UMP  (cytosol)
   Genes: A17I_RS02845 or WP_001295424.1 or (WP_001774978.1 or A17I_RS21475)
   KEGG R00964; MetaNetX MNXR105162

10. cytidine kinase (dCTP:Cytidine), EC 2.7.1.48
   Cytidine + dCTP => CMP + dCDP + H+  (cytosol)
   Genes: A17I_RS02845 or (A17I_RS21475 or WP_001774978.1)
   MetaNetX MNXR73903

11. cytidine kinase (dUTP:Cytidine), EC 2.7.1.48
   Cytidine + dUTP => CMP + dUDP + H+  (cytosol)
   Genes: A17I_RS02845 or (A17I_RS21475 or WP_001774978.1)
   MetaNetX MNXR73904

12. cytidine kinase (dATP:Cytidine), EC 2.7.1.48
   Cytidine + dATP => CMP + dADP + H+  (cytosol)
   Genes: A17I_RS02845 or (WP_001774978.1 or A17I_RS21475)
   MetaNetX MNXR59265

13. cytidine kinase (dGTP:Cytidine), EC 2.7.1.48
   Cytidine + dGTP => CMP + dGDP + H+  (cytosol)
   Genes: A17I_RS02845 or (WP_001774978.1 or A17I_RS21475)
   MetaNetX MNXR73843

14. cytidine kinase (dTTP:Cytidine), EC 2.7.1.48
   Cytidine + dTTP => CMP + dTDP + H+  (cytosol)
   Genes: A17I_RS02845 or (WP_001774978.1 or A17I_RS21475)
   MetaNetX MNXR73844

15. uridine kinase (GTP:Uridine), EC 2.7.1.48
   GTP + Uridine => GDP + H+ + UMP  (cytosol)
   Genes: A17I_RS02845 or WP_001295424.1 or (WP_001774978.1 or A17I_RS21475)
   KEGG R00968; MetaNetX MNXR105163

16. uridine kinase (ITP:Uridine), EC 2.7.1.48
   ITP(3-) + Uridine => H+ + IDP(3-) + UMP  (cytosol)
   Genes: A17I_RS02845 or WP_001295424.1 or (WP_001774978.1 or A17I_RS21475)
   KEGG R00970; MetaNetX MNXR105164

17. uridine kinase (UTP:Uridine), EC 2.7.1.48
   Uridine + UTP => H+ + UDP + UMP  (cytosol)
   Genes: A17I_RS02845 or (A17I_RS21475 or WP_001774978.1)
   MetaNetX MNXR73712

18. uridine kinase (dCTP:Uridine), EC 2.7.1.48
   dCTP + Uridine => dCDP + H+ + UMP  (cytosol)
   Genes: A17I_RS02845 or (A17I_RS21475 or WP_001774978.1)
   MetaNetX MNXR73895

19. uridine kinase (dUTP:Uridine), EC 2.7.1.48
   dUTP + Uridine => dUDP + H+ + UMP  (cytosol)
   Genes: A17I_RS02845 or (WP_001774978.1 or A17I_RS21475)
   MetaNetX MNXR73896

20. uridine kinase (dATP:Uridine), EC 2.7.1.48
   dATP + Uridine => dADP + H+ + UMP  (cytosol)
   Genes: A17I_RS02845 or (WP_001774978.1 or A17I_RS21475)
   MetaNetX MNXR59266

21. uridine kinase (dGTP:Uridine), EC 2.7.1.48
   dGTP + Uridine => dGDP + H+ + UMP  (cytosol)
   Genes: A17I_RS02845 or (WP_001774978.1 or A17I_RS21475)
   MetaNetX MNXR73814

22. uridine kinase (dTTP:Uridine), EC 2.7.1.48
   dTTP + Uridine => dTDP + H+ + UMP  (cytosol)
   Genes: A17I_RS02845 or (WP_001774978.1 or A17I_RS21475)
   MetaNetX MNXR73845

23. yUMP synthetase, EC 4.2.1.70
   alpha-D-Ribose 5-phosphate + uracil <=> H2O + Pseudouridine 5-phosphate  (cytosol)
   Genes: (A17I_RS01655 and A17I_RS19520) or (A17I_RS07230 and (A17I_RS22415 or WP_000079100.1) and A17I_RS07760 and (WP_000846343.1 or A17I_RS08005) and A17I_RS12950 and A17I_RS02295)
   MetaNetX MNXR70083